One subsystem of AGORA2 Escherichia coli 2854350, a genome-scale metabolic model of Escherichia coli 2854350, version 2.01: 9 reactions and 10 genes.

- (S)-3-hydroxybutanoyl-CoA(4-) <-> (R)-3-hydroxybutanoyl-CoA(4-) in the cytosol. (S)-3-Hydroxybutanoyl-coa[c] 3-epimerase (EC 5.1.2.3), encoded by (EC2854350_RS22540 or EC2854350_RS14700) or (EC2854350_RS14700 or EC2854350_RS22540).
- Acetoacetyl-CoA + Acetate <-> Acetoacetate + Acetyl-CoA in the cytosol. Acetyl-CoA:acetoacetyl-CoA transferase, reversible (EC 2.8.3.8), encoded by (EC2854350_RS11250 or EC2854350_RS13985) and (EC2854350_RS13990 or EC2854350_RS11250).
- (R)-3-hydroxybutyrate + NAD+ <-> Acetoacetate + H+ + NADH in the cytosol. (R)-3-Hydroxybutanoate:NAD+ oxidoreductase (EC 1.1.1.30), encoded by EC2854350_RS16800.
- Acetate + Butanoyl-CoA <-> Acetyl-CoA + Butyrate in the cytosol. Acetyl-CoA:butyrate-CoA transferase, reversible (EC 2.8.3.8), encoded by (EC2854350_RS11250 or EC2854350_RS13990) and (EC2854350_RS11250 or EC2854350_RS13985).
- FAD + glutaryl-CoA(5-) + H+ -> crotonoyl-CoA(4-) + CO2 + FADH2 in the cytosol. glutaryl-CoA dehydrogenase (EC 1.3.8.6), no gene assigned.
- crotonoyl-CoA(4-) + H+ + NADH <-> Butanoyl-CoA + NAD+ in the cytosol. acyl-CoA dehydrogenase (butanoyl-CoA) (EC 1.3.8.1), encoded by EC2854350_RS03825.
- D-Malate + NAD+ -> CO2 + NADH + Pyruvate in the cytosol. malate decarboxylating oxidoreductase (decarboxylating) (EC 1.1.1.83), encoded by EC2854350_RS11785 and EC2854350_RS11785.
- H2O + NAD+ + Succinic semialdehyde <-> 2 H+ + NADH + Succinate in the cytosol. succinate-semialdehyde dehydrogenase (NAD), reversible (EC 1.2.1.16, 1.2.1.24), encoded by EC2854350_RS10620.
- H2O + NADP+ + Succinic semialdehyde <-> 2 H+ + NADPH + Succinate in the cytosol. succinate-semialdehyde dehydrogenase (NADP), reversible (EC 1.2.1.16), encoded by EC2854350_RS16410.

Genes: EC2854350_RS22540, EC2854350_RS14700, EC2854350_RS11250, EC2854350_RS13985, EC2854350_RS13990, EC2854350_RS03825, EC2854350_RS16800, EC2854350_RS11785, EC2854350_RS10620, EC2854350_RS16410

Subsystem: Butanoate metabolism